1965277.0 (lanl/friendlyNets): Butanoate metabolism
Organism: Zoogloea sp. LCSB751
3 reactions and 14 genes.
The model file names no subsystems; reactions are grouped by the subsystem or pathway that their identifiers have in BiGG, VMH, KEGG or MetaCyc, so a group may be only a fragment of its pathway.

- (R)-3-((R)-3-Hydroxybutanoyloxy)butanoate + H2O ⇌ 2 (R)-3-Hydroxybutanoate + H+ in the cytosol. (R)-3-((R)-3-Hydroxybutanoyloxy)-butanoate hydroxybutanoylhydrolase (EC 3.1.1.22), encoded by WP_216819743.1.
- Butanal + NADH + H+ ⇌ n-Butanol + NAD in the cytosol. rxn02527 (EC 1.1.1.-), encoded by WP_079437006.1.
- ATP + CoA + Acetoacetate → PPi + AMP + H+ + Acetoacetyl-CoA in the cytosol. Acetoacetate:CoA ligase (AMP-forming) (EC 6.2.1.16), encoded by ((WP_079433606.1 or WP_079433144.1 or WP_079433763.1 or WP_079434257.1 or WP_079433676.1 or WP_079436243.1 or WP_079435226.1 or WP_079433710.1 or WP_079433415.1) and WP_079437018.1) or WP_079437210.1 or WP_079435035.1.